Cardiolipin Biosynthesis CL(i-12:0/i-12:0/18:2(9Z,11Z)/23:0) (SMP0431101)

Organism: Mus musculus
Category: Metabolite Pathway / Metabolic

Description:
Cardiolipin (CL) is an important component of the inner mitochondrial membrane where it constitutes about 20% of the total lipid composition. It is essential for the optimal function of numerous enzymes that are involved in mitochondrial energy metabolism (Wikipedia). Cardiolipin biosynthesis occurs mainly in the mitochondria, but there also exists an alternative synthesis route for CDP-diacylglycerol that takes place in the endoplasmic reticulum. This second route may supplement this pathway. All membrane-localized enzymes are coloured dark green in the image. First, dihydroxyacetone phosphate (or glycerone phosphate) from glycolysis is used by the cytosolic enzyme glycerol-3-phosphate dehydrogenase [NAD(+)] to synthesize sn-glycerol 3-phosphate. Second, the mitochondrial outer membrane enzyme glycerol-3-phosphate acyltransferase esterifies an acyl-group to the sn-1 position of sn-glycerol 3-phosphate to form 1-acyl-sn-glycerol 3-phosphate (lysophosphatidic acid or LPA). Third, the enzyme 1-acyl-sn-glycerol-3-phosphate acyltransferase converts LPA into phosphatidic acid (PA or 1,2-diacyl-sn-glycerol 3-phosphate) by esterifying an acyl-group to the sn-2 position of the glycerol backbone. PA is then transferred to the inner mitochondrial membrane to continue cardiolipin synthesis. Fourth, magnesium-dependent phosphatidate cytidylyltransferase catalyzes the conversion of PA into CDP-diacylglycerol. Fifth, CDP-diacylglycerol--glycerol-3-phosphate 3-phosphatidyltransferase synthesizes phosphatidylglycerophosphate (PGP). Sixth, phosphatidylglycerophosphatase and protein-tyrosine phosphatase dephosphorylates PGP to form phosphatidylglycerol (PG). Last, cardiolipin synthase catalyzes the synthesis of cardiolipin by transferring a phosphatidyl group from a second CDP-diacylglycerol to PG. It requires a divalent metal cation cofactor.

Reactions among these elements:
1. Dihydroxyacetone phosphate + NADH => Glycerol 3-phosphate + NAD; catalyst: Glycerol-3-phosphate dehydrogenase [NAD(+)], cytoplasmic (Gpd1)
2. Isododecanoyl-CoA + Glycerol 3-phosphate => Coenzyme A + LysoPA(i-12:0/0:0); catalyst: Glycerol-3-phosphate acyltransferase
3. LysoPA(i-12:0/0:0) + Isododecanoyl-CoA => PA(i-12:0/i-12:0) + Coenzyme A; catalyst: 1-Acyl-sn-glycerol-3-phosphate acyltransferase epsilon
4. Cytidine triphosphate + PA(i-12:0/i-12:0) => Pyrophosphate + CDP-DG(i-12:0/i-12:0); catalyst: Phosphatidate cytidylyltransferase 2
5. CDP-DG(i-12:0/i-12:0) + Glycerol 3-phosphate => PGP(i-12:0/i-12:0) + Cytidine monophosphate; catalyst: CDP-diacylglycerol--glycerol-3-phosphate 3-phosphatidyltransferase, mitochondrial

Proteins:
Glycerol-3-phosphate dehydrogenase [NAD(+)], cytoplasmic (Gpd1, P13707); Glycerol-3-phosphate dehydrogenase [NAD(+)], cytoplasmic (Gpd1, Q5DTS5); 1-Acyl-sn-glycerol-3-phosphate acyltransferase epsilon (Agpat5, Q9D1E8); 1-acyl-sn-glycerol-3-phosphate acyltransferase epsilon (Agpat5, Q8CGN6); Phosphatidate cytidylyltransferase 2 (Cds2, Q99L43); Phosphatidate cytidylyltransferase 2 (Cds2, Q6NSU1); CDP-diacylglycerol--glycerol-3-phosphate 3-phosphatidyltransferase, mitochondrial (Pgs1, Q8BHF7); CDP-diacylglycerol--glycerol-3-phosphate 3-phosphatidyltransferase, mitochondrial (Pgs1, Q8R4R7); Phosphatidylglycerophosphatase and protein-tyrosine phosphatase 1 (Ptpmt1, Q66GT5); Phosphatidylglycerophosphatase and protein-tyrosine phosphatase 1 (Ptpmt1, Q9D622); Glycerol-3-phosphate acyltransferase; Cardiolipin synthase

Genes in the diagram:
Gpam, Crls1

Metabolites:
CDP-DG(i-12:0/i-12:0); Coenzyme A; Cytidine monophosphate; Cytidine triphosphate; Dihydroxyacetone phosphate; Glycerol 3-phosphate; Hydrogen Ion; Isododecanoyl-CoA; LysoPA(i-12:0/0:0); NAD; NADH; PA(i-12:0/i-12:0); PG(16:0/16:0); PGP(i-12:0/i-12:0); Phosphate; Pyrophosphate; Water

References:
PMID 3027100, PMID 3755721, PMID 3015943, PMID 1721057, PMID 16682971, PMID 16141072